Path2Models BMID000000142159: Reactions with no subsystem
Organism: Listeria monocytogenes SLCC2479
19 reactions and 28 genes.

1. succinate:acceptor oxidoreductase, EC 1.3.99.1
   AH2 + fumarate(2-) ⇌ succinate(2-) + an oxidized electron acceptor  (intracellular)
   Genes: LMOSLCC2479_0355

2. O3-acetyl-L-serine:thiosulfate 2-amino-2-carboxyethyltransferase (reducing, L-cysteine-forming), EC 2.5.1.47, 2.5.1.49, 4.2.99.8
   H(+) + thioredoxin + trioxidosulfanidosulfate(1-) + O-acetyl-L-serine zwitterion ⇌ thioredoxin disulfide + acetate + L-cysteine zwitterion + HSO(3)(-)  (intracellular)
   Genes: LMOSLCC2479_0223 or LMOSLCC2479_0602

3. citrate oxaloacetate-lyase (forming acetate from the pro-S carboxymethyl group of citrate), EC 4.1.3.6
   citrate ⇌ acetate + oxaloacetate  (intracellular)
   Genes: LMOSLCC2479_1629

4. methanol:hydrogen-peroxide oxidoreductase, EC 1.11.1.21, 1.11.1.6, 1.11.1.7
   2 H2O + formaldehyde ⇌ methanol + hydrogen peroxide  (intracellular)
   Genes: LMOSLCC2479_2863

5. Cystathionine L-homocysteine-lyase (deaminating), EC 4.4.1.8
   H2O + cystathionine ⇌ homocysteine zwitterion + NH4(+) + pyruvate  (intracellular)
   Genes: LMOSLCC2479_1742 or LMOSLCC2479_2431

6. 2-Acetolactate pyruvate-lyase (carboxylating), EC 2.2.1.6
   pyruvate + 2-Hydroxyethyl-ThPP ⇌ H(+) + 2-acetyllactate + Thiamine diphosphate  (intracellular)
   Genes: LMOSLCC2479_2047 or LMOSLCC2479_2048 or LMOSLCC2479_2070

7. pyruvate:NAD+ 2-oxidoreductase (CoA-acetylating), EC 1.2.1.-, 1.2.1.51, 1.2.4.1, 1.8.1.4, 2.3.1.12
   CoA + pyruvate + NAD(+) ⇌ NADH(2-) + CO(2) + acetyl-CoA(4-)  (intracellular)
   Genes: LMOSLCC2479_1065 or LMOSLCC2479_1066 or LMOSLCC2479_1067 or LMOSLCC2479_1068 or LMOSLCC2479_1431 or LMOSLCC2479_1466 or LMOSLCC2479_1980

8. Acetyl-CoA:carbon-dioxide ligase (ADP-forming), EC 6.4.1.2
   acetyl-CoA(4-) + Carboxybiotin-carboxyl-carrier protein ⇌ malonyl-CoA(5-) + Holo-[carboxylase]  (intracellular)
   Genes: LMOSLCC2479_1416 or LMOSLCC2479_1417 or LMOSLCC2479_1634 or LMOSLCC2479_1635

9. biotin-carboxyl-carrier-protein:carbon-dioxide ligase (ADP-forming), EC 6.3.4.14
   ATP + bicarbonate + Holo-[carboxylase] ⇌ Carboxybiotin-carboxyl-carrier protein + ADP + phosphate  (intracellular)
   Genes: LMOSLCC2479_1417 or LMOSLCC2479_1416 or LMOSLCC2479_1634 or LMOSLCC2479_1635

10. 3-methyl-2-oxobutanoate:[dihydrolipoyllysine-residue (2-methylpropanoyl)transferase] lipoyllysine 2-oxidoreductase (decarboxylating, acceptor-2-methylpropanoylating), EC 1.2.4.4
   H(+) + 3-methyl-2-oxobutanoate + Enzyme N6-(lipoyl)lysine ⇌ CO(2) + [Dihydrolipoyllysine-residue (2-methylpropanoyl)transferase] S-(2-methylpropanoyl)dihydrolipoyllysine  (intracellular)
   Genes: LMOSLCC2479_1432 or LMOSLCC2479_1433

11. (S)-3-Methyl-2-oxopentanoate:[dihydrolipoyllysine-residue (2-methylpropanoyl)transferase] lipoyllysine 2-oxidoreductase (decarboxylating, acceptor-2-methylpropanoylating), EC 1.2.4.4
   H(+) + (S)-3-methyl-2-oxovalerate + Enzyme N6-(lipoyl)lysine ⇌ CO(2) + [Dihydrolipoyllysine-residue (2-methylpropanoyl)transferase] S-(2-methylbutanoyl)dihydrolipoyllysine  (intracellular)
   Genes: LMOSLCC2479_1432 or LMOSLCC2479_1433

12. 4-methyl-2-oxopentanoate:[dihydrolipoyllysine-residue (2-methylpropanoyl)transferase] lipoyllysine 2-oxidoreductase (decarboxylating, acceptor-2-methylpropanoylating), EC 1.2.4.4
   H(+) + 4-methyl-2-oxopentanoate + Enzyme N6-(lipoyl)lysine ⇌ CO(2) + [Dihydrolipoyllysine-residue (2-methylpropanoyl)transferase] S-(3-methylbutanoyl)dihydrolipoyllysine  (intracellular)
   Genes: LMOSLCC2479_1432 or LMOSLCC2479_1433

13. 2-Oxoglutarate dehydrogenase complex, EC 1.2.1.52, 1.2.4.2, 1.8.1.4, 2.3.1.61
   CoA + 2-oxoglutarate + NAD(+) ⇌ NADH(2-) + CO(2) + succinyl-CoA(5-)  (intracellular)
   Genes: LMOSLCC2479_1068 or LMOSLCC2479_1431

14. 2-oxoglutarate:[dihydrolipoyllysine-residue succinyltransferase]-lipoyllysine 2-oxidoreductase (decarboxylating, acceptor-succinylating), EC 1.2.4.2
   2 H(+) + 2-oxoglutarate + Enzyme N6-(lipoyl)lysine ⇌ CO(2) + [Dihydrolipoyllysine-residue succinyltransferase] S-succinyldihydrolipoyllysine  (intracellular)
   Genes: LMOSLCC2479_1068 or LMOSLCC2479_1431

15. R09094
   H(+) + formate ⇌ CO(2) + H2  (intracellular)
   Genes: LMOSLCC2479_2651

16. RXN-13158.c, EC 1.1.1.85
   NAD(+) + (2R,3S)-3-isopropylmalate(2-) ⇌ NADH(2-) + CO(2) + 4-methyl-2-oxopentanoate  (intracellular)
   Genes: LMOSLCC2479_2051

17. citrate hydroxymutase, EC 4.2.1.3
   isocitrate(3-) ⇌ citrate  (intracellular)
   Genes: LMOSLCC2479_1705

18. 3-isopropylmalate dehydratase, EC 4.2.1.33
   (2S)-2-isopropylmalate(2-) ⇌ (2R,3S)-3-isopropylmalate(2-)  (intracellular)
   Genes: LMOSLCC2479_2052 or LMOSLCC2479_2053

19. BIOMASS_REACTION
   glycine + L-tyrosine zwitterion + L-aspartate(1-) + L-lysinium(1+) + L-threonine zwitterion + L-isoleucine zwitterion + L-leucine zwitterion + L-valine zwitterion + L-argininium(1+) + L-asparagine zwitterion + glutamate(1-) + L-glutamine zwitterion + L-proline + L-histidine zwitterion + L-alanine zwitterion + L-serine + L-cysteine zwitterion + L-methionine zwitterion + L-phenylalanine + L-tryptophan zwitterion + AMP + GMP(3-) + CMP + UMP(2-) + dAMP + dGMP(2-) + dCMP(2-) + dTMP + glycogen + ATP → ADP + phosphate + biomass  (biomass)

Genes: LMOSLCC2479_0355, LMOSLCC2479_1417, LMOSLCC2479_1416, LMOSLCC2479_1634, LMOSLCC2479_1635, LMOSLCC2479_0223, LMOSLCC2479_0602, LMOSLCC2479_2047, LMOSLCC2479_2048, LMOSLCC2479_2070, LMOSLCC2479_2863, LMOSLCC2479_1742, LMOSLCC2479_2431, LMOSLCC2479_1432, LMOSLCC2479_1433, LMOSLCC2479_1705, LMOSLCC2479_1065, LMOSLCC2479_1066, LMOSLCC2479_1067, LMOSLCC2479_1068, LMOSLCC2479_1431, LMOSLCC2479_1466, LMOSLCC2479_1980, LMOSLCC2479_1629, LMOSLCC2479_2651, LMOSLCC2479_2051, LMOSLCC2479_2052, LMOSLCC2479_2053